Puniya2021 - Naive CD4+ T cell metabolic model (tkn-tub/bioelectrodynamics): Vitamin A metabolism
Organism: Homo sapiens
35 reactions and 20 genes.

reaction | equation | compartment | EC | gene rule | PMID
HMR_6632: NADP-Retinol Dehydrogenase | NADP+ + Retinol → H+ + NADPH + Retinal | endoplasmic_reticulum | 1.1.1.300 | RDH11 or DHRS9 or RDH8 or RDH10 or RDH12 or DHRS3 | -
RE2651R: RE2651 | Retinal ⇌ All-Trans-Retinal | endoplasmic_reticulum | 2.5.1.18 | - | 9647871
RE1901R: Retinal Dehydrogenase | H2O + NAD+ + All-Trans-Retinal ⇌ 9-Cis-Retinoate + 2 H+ + NADH | endoplasmic_reticulum | 1.2.1.36 | - | -
RE2658R: RE2658 | All-Trans-Retinoate ⇌ 9-Cis-Retinoate | endoplasmic_reticulum | 3.2.1.31 | - | 9647871
RE2655R: RE2655 | Retinal ⇌ 13-Cis-Retinal | endoplasmic_reticulum | 1.6.5.5 | - | 9647871
RE1903R: Retinal Dehydrogenase | H2O + NAD+ + 13-Cis-Retinal ⇌ 13-Cis-Retinoate + 2 H+ + NADH | endoplasmic_reticulum | 1.2.1.36 | - | -
RE2659R: RE2659 | All-Trans-Retinoate ⇌ 13-Cis-Retinoate | endoplasmic_reticulum | 3.2.1.31 | - | 9647871
RE3050R: Retinal Dehydrogenase | H2O + NAD+ + 13-Cis-Retinal ⇌ 2 H+ + NADH + All-Trans-Retinoate | endoplasmic_reticulum | 1.2.1.36 | - | 10559215
HMR_6633: Alcohol Dehydrogenase | NAD+ + Retinol → H+ + NADH + Retinal | endoplasmic_reticulum | 1.1.1.1, 1.1.1.105 | HSD17B6 or RDH5 or ADHFE1 or SDR16C5 or ADH6 or ADH1A or ADH7 or ADH1B or ADH5 or ADH4 or ADH1C | -
HMR_6672: HMR 6672 | 13-Cis-Retinal ⇌ Retinal | cytoplasm | 5.1.3.2 | - | 9647871
RADH: Retinal Dehydrogenase | H2O + NAD+ + Retinal → 2 H+ + NADH + All-Trans-Retinoate | cytoplasm | 1.2.1.36 | - | 1503811
ORETNF: 4-Oxo-Retinoic Acid Formation (Oxidation) | Oxygen + 2 All-Trans-Retinoate → 2 4-Oxo-13-Cis-Retinoate | cytoplasm | - | - | 1503811
RAI4: 13-Cis-4-Oxo-Retinoic Acid Isomerase | 4-Oxo-13-Cis-Retinoate ⇌ 13-Cis-Oxo-Retinoic Acid | cytoplasm | 1.2.1.36 | - | 1503811
RAHY: Retinoic Acid Hydroxylation (P450) | H+ + NADPH + Oxygen + All-Trans-Retinoate → H2O + 4 Hydroxy Retinoic Acid + NADP+ | cytoplasm | 1.14.14.1 | - | 1503811
RAI3: 13-Cis-Retinoic Acid Isomerase | All-Trans-Retinoate ⇌ 13-Cis-Retinoate | cytoplasm | - | GSTM1 | -
ORETNF2: 13-Cis-4-Oxo-Retinoic Acid Formation (Oxidation) | 2 13-Cis-Retinoate + Oxygen → 2 13-Cis-Oxo-Retinoic Acid | cytoplasm | - | - | 1503811
RE2658C: RE2658 | All-Trans-Retinoate ⇌ 9-Cis-Retinoate | cytoplasm | - | - | 9647871
RADH2: Retinal Dehydrogenase (NADPH) | H2O + NADP+ + Retinal → 2 H+ + NADPH + All-Trans-Retinoate | cytoplasm | 1.2.3.1 | - | 1503811
RAI1: Retinal Isomerase (11-Cis) | Retinal ⇌ 11-Cis-Retinal | cytoplasm | 5.2.1.3 | - | 1503811
RAI2: Retinal Isomerase (9-Cis) | Retinal ⇌ All-Trans-Retinal | cytoplasm | 5.2.1.3 | - | 1503811
RADH3: Retinal Dehydrogenase | H2O + NAD+ + 13-Cis-Retinal → 13-Cis-Retinoate + 2 H+ + NADH | cytoplasm | - | - | 11606944
RADH4: Retinal Dehydrogenase (NADPH) | H2O + NADP+ + 13-Cis-Retinal → 13-Cis-Retinoate + 2 H+ + NADPH | cytoplasm | - | - | 11606944
RDH1a: Retinol Dehydrogenase (All-Trans, NADPH) | NADP+ + Retinol → H+ + NADPH + Retinal | cytoplasm | 1.1.1.105 | RDH10 or RDH13 or RDH12 or RDH11 or SDR16C5 or RDH14 or RDH8 | -
RETFA: Retinol Acyltransferase | R Total 2 Coenzyme A + Retinol → CoA + Fatty Acid Retinol | cytoplasm | 2.3.1.76 | - | 1503811
RETH1e: Retinyl Ester Hydrolase (9-Cis), Extracellular | Fatty Acid 9-Cis-Retinol + H2O → R Total 2 Position + H+ + 9-Cis-Retinol | extracellular | 2.7.1.47 | - | 1503811
RETH2e: Retinyl Ester Hydrolase (11-Cis), Extracellular | Fatty Acid 11-Cis-Retinol + H2O → R Total 2 Position + H+ + 11-Cis-Retinol | extracellular | 1.1.1.105 | - | 1503811
RETHe: Retinyl Ester Hydrolase, Extracellular | H2O + Fatty Acid Retinol → R Total 2 Position + H+ + Retinol | extracellular | 1.1.1.105 | - | 1503811
RETI1: Retinol Isomerase (11-Cis) | Retinol ⇌ 11-Cis-Retinol | cytoplasm | 5.2.1.7 | - | 1503811
LRAT1: Lecithin Retinol Acyltransferase (11-Cis) | Phosphatidylcholine + 11-Cis-Retinol → Fatty Acid 11-Cis-Retinol + 1-Acyl-Sn-Glycero-3-Phosphocholine | cytoplasm | 1.14.14.1 | - | 1503811
RETH2: Retinyl Ester Hydrolase (11-Cis) | Fatty Acid 11-Cis-Retinol + H2O → R Total 2 Position + H+ + 11-Cis-Retinol | cytoplasm | - | - | 1503811
RDH3a: Retinol Dehydrogenase (11-Cis, NADPH) | NADP+ + 11-Cis-Retinol → H+ + NADPH + 11-Cis-Retinal | cytoplasm | 1.1.1.105 | RDH13 or RDH12 or RDH11 or RDH14 or SDR16C5 | -
RETI2: Retinol Isomerase (9-Cis) | Retinol ⇌ 9-Cis-Retinol | cytoplasm | 5.2.1.7 | - | 1503811
LRAT2: Lecithin Retinol Acyltransferase (9-Cis) | Phosphatidylcholine + 9-Cis-Retinol → Fatty Acid 9-Cis-Retinol + 1-Acyl-Sn-Glycero-3-Phosphocholine | cytoplasm | 5.4.99.7 | - | 1503811
RETH1: Retinyl Ester Hydrolase (9-Cis) | Fatty Acid 9-Cis-Retinol + H2O → R Total 2 Position + H+ + 9-Cis-Retinol | cytoplasm | - | - | 1503811
RDH2a: Retinol Dehydrogenase (9-Cis, NADPH) | NADP+ + 9-Cis-Retinol → H+ + NADPH + All-Trans-Retinal | cytoplasm | 1.1.1.105 | SDR16C5 or RDH13 or RDH12 or RDH11 or RDH14 or RDH8 | -

Genes: RDH11, DHRS9, RDH8, RDH10, RDH12, DHRS3, HSD17B6, RDH5, ADHFE1, SDR16C5, ADH6, ADH1A, ADH7, ADH1B, ADH5, ADH4, ADH1C, GSTM1, RDH13, RDH14